Exchange and demand reactions in Campylobacter ureolyticus RIGS 9880
Subsystem of KBase model GCF_001190755.1, a genome-scale metabolic model of Campylobacter ureolyticus RIGS 9880. It holds 70 reactions.

Boundary reactions, extracellular space, leaves the system: CO2; Gly-Gln; Succinate; Fumarate; L-Arginine; Gly-Tyr; Gly-Phe; Menaquinone 8; Ornithine; ala-L-asp-L; Gly-Leu; Gly-Cys; ala-L-glu-L; L-Lysine; L-Aspartate; D-Methionine; L-Isoleucine; Hg2+; gly-glu-L; met-L-ala-L; 2-Oxoglutarate; 2-Demethylmenaquinol 8; L-methionine R-oxide; L-Asparagine; HYXN; Ala-His; Uracil; Gly-Met; Choline; L-Leucine; Cys-Gly; ala-L-Thr-L; Menaquinol 8; L-Malate; L-Glutamine; L-Valine; Ala-Gln; Cd2+; gly-pro-L; L-alanylglycine; Ala-Leu; gly-asn-L; L-Methionine S-oxide; L-Glutamate; gly-asp-L; PPi; Pb; L-Methionine; L-Proline; 2-Demethylmenaquinone 8.

Boundary reactions, extracellular space, both ways: Fe2+; Co2+; Zn2+; Mg; Mn2+; Cl-; fe3; D-Glucose; NH3; Na+; Phosphate; Ca2+; K+; O2; H+; H2O; Cu2+; Sulfate.

Boundary reactions, cytosol, leaves the system: S-Adenosyl-4-methylthio-2-oxobutanoate; Biomass.